One subsystem of AGORA2 Salmonella enterica subsp enterica serovar Montevideo str 414877, a genome-scale metabolic model of Salmonella enterica subsp enterica serovar Montevideo str 414877, version 2.01: 37 reactions and 59 genes.

reaction | equation | compartment | EC | gene rule | PMID
6-phospho-beta-glucosidase | H2O + Salicin 6-phosphate => 2-(Hydroxymethyl)phenol + D-Glucose 6-phosphate | cytosol | 3.2.1.86 | SEEM877_RS32665 or WP_001230152.1 or WP_000078772.1 or WP_001270481.1 | -
alpha-D-Glucose 6-phosphate ketol-isomerase | D-Glucose 6-phosphate <=> beta-D-glucose 6-phosphate | cytosol | 5.3.1.9 | SEEM877_RS33475 or WP_000790032.1 | -
beta-D-Glucose 6-phosphate ketol-isomerase | beta-D-glucose 6-phosphate <=> D-Fructose 6-phosphate | cytosol | 5.3.1.9 | WP_000790032.1 or SEEM877_RS33475 | -
Phosphofructokinase | ATP + D-Fructose 6-phosphate => ADP + D-Fructose 1,6-bisphosphate + H+ | cytosol | 2.7.1.11 | 858313.3.1367_23.peg or 858313.3.2900_22.peg | -
Fructose-Bisphosphate Aldolase | D-Fructose 1,6-bisphosphate <=> Dihydroxyacetone phosphate + Glyceraldehyde 3-phosphate | cytosol | 4.1.2.13 | 858313.3.1961_5.peg or 858313.3.298_5.peg or 858313.3.3835_4.peg | -
Triose-Phosphate Isomerase | Dihydroxyacetone phosphate <=> Glyceraldehyde 3-phosphate | cytosol | 5.3.1.1 | 858313.3.2881_45.peg | -
Glyceraldehyde-3-Phosphate Dehydrogenase | Glyceraldehyde 3-phosphate + NAD+ + phosphate <=> 3-Phospho-D-glyceroyl phosphate + H+ + NADH | cytosol | 1.2.1.12, 1.2.1.59 | - | -
Acylphosphatase | 3-Phospho-D-glyceroyl phosphate + H2O => 3-Phospho-D-glycerate + H+ + phosphate | cytosol | 3.6.1.7 | SEEM877_RS39220 | -
Phosphoglycerate Kinase | 3-Phospho-D-glycerate + ATP <=> 3-Phospho-D-glyceroyl phosphate + ADP | cytosol | 2.7.2.3 | 858313.3.1960_30.peg | -
D-Glyceraldehyde-3-phosphate:NADP+ oxidoreductase(phosphorylating) | Glyceraldehyde 3-phosphate + NADP+ + phosphate <=> 3-Phospho-D-glyceroyl phosphate + H+ + NADPH | cytosol | 1.2.1.13, 1.2.1.59 | 858313.3.2490_12.peg | -
Phosphoglycerate Mutase | D-Glycerate 2-phosphate <=> 3-Phospho-D-glycerate | cytosol | 5.4.2.1, 5.4.2.11, 5.4.2.12 | 858313.3.2809_33.peg or 858313.3.3627_33.peg | -
Fructose-Bisphosphatase | D-Fructose 1,6-bisphosphate + H2O => D-Fructose 6-phosphate + phosphate | cytosol | 3.1.3.11 | 858313.3.1951_10.peg or 858313.3.2362_8.peg or 858313.3.2877_10.peg | -
Glucose-6-Phosphate Isomerase | D-Glucose 6-phosphate <=> D-Fructose 6-phosphate | cytosol | 5.3.1.9 | 858313.3.2154_27.peg | -
Phosphoglucomutase | D-Glucose 1-phosphate <=> D-Glucose 6-phosphate | cytosol | 5.4.2.2, 5.4.2.5, 5.4.2.8 | - | -
Salicin 6 phosphate glucohydrolase | H2O + Salicin 6-phosphate => 2-(Hydroxymethyl)phenol + beta-D-glucose 6-phosphate | cytosol | 3.2.1.86 | (WP_000078772.1 or WP_001270481.1 or SEEM877_RS32665 or WP_001230152.1) or (WP_001270481.1 or WP_000078772.1 or WP_001230152.1 or SEEM877_RS32665) | -
Arbutin 6-phosphate glucohydrolase | Arbutin 6-phosphate + H2O => D-Glucose 6-phosphate + Hydroquinone | cytosol | 3.2.1.86 | SEEM877_RS32665 or WP_001230152.1 or WP_000078772.1 or WP_001270481.1 | -
Arbutin 6-phosphate glucohydrolase | Arbutin 6-phosphate + H2O => beta-D-glucose 6-phosphate + Hydroquinone | cytosol | 3.2.1.86 | (SEEM877_RS32665 or WP_001230152.1 or WP_000078772.1 or WP_001270481.1) or (WP_000078772.1 or WP_001270481.1 or SEEM877_RS32665 or WP_001230152.1) | -
alcohol dehydrogenase (ethanol) | Ethanol + NAD+ <=> Acetaldehyde + H+ + NADH | cytosol | 1.1.1.1, 1.1.1.71 | (WP_000152572.1 or SEEM877_RS39100 or SEEM877_RS38200 or SEEM877_RS34785 or WP_000864935.1) or (WP_000152572.1 or SEEM877_RS39100 or SEEM877_RS38200 or WP_000864935.1 or SEEM877_RS34785) | -
Aldehyde Dehydrogenase (Acetaldehyde, NAD) | Acetaldehyde + H2O + NAD+ => Acetate + 2 H+ + NADH | cytosol | 1.2.1.3, 1.2.1.5 | SEEM877_RS32285 or WP_000183988.1 or WP_000153505.1 or WP_001097675.1 | -
Acetyl Coenzyme A Synthetase | Acetate + ATP + CoA => Acetyl-CoA + AMP + Diphosphate | cytosol | 6.2.1.1 | WP_000083873.1 or SEEM877_RS33730 | -
pyruvate dehydrogenase (dihydrolipoamide) reversible | S-Acetyldihydrolipoamide + CoA <=> Acetyl-CoA + dihydrolipoamide | cytosol | 2.3.1.12 | SEEM877_RS35605 | -
pyruvate dehydrogenase (dihydrolipoamide dehydrogenase) | dihydrolipoamide + NAD+ => H+ + lipoamide + NADH | cytosol | 1.8.1.4 | SEEM877_RS43195 or WP_000972971.1 | -
Thiamin diphosphate carboxylase | Acetaldehyde + Thiamine diphosphate <=> Hydroxy ethyl Thiamin diphosphate | cytosol | - | SEEM877_RS33320 or SEEM877_RS33320 | -
6-phospho-beta-glucosidase | 6-Phospho-beta-D-glucosyl-(1,4)-D-glucose + H2O => D-Glucose 6-phosphate + D-glucose | cytosol | 3.2.1.86 | (WP_000078772.1 or WP_001270481.1 or SEEM877_RS32665 or WP_001230152.1) or (WP_001230152.1 or SEEM877_RS32665 or WP_001270481.1 or WP_000078772.1) | -
aldose 1-epimerase (glucose), reversible | beta D-glucose <=> D-glucose | cytosol | 5.1.3.3 | (SEEM877_RS40255 or WP_001216791.1) or SEEM877_RS40240 | -
Hexokinase (D-Glucose:ATP) | ATP + D-glucose => ADP + D-Glucose 6-phosphate + H+ | cytosol | 2.7.1.1, 2.7.1.2 | SEEM877_RS33310 or WP_000170380.1 | -
Enolase | D-Glycerate 2-phosphate <=> H2O + Phosphoenolpyruvate | cytosol | 4.2.1.11 | 858313.3.1119_3.peg | -
Pyruvate Kinase | ADP + H+ + Phosphoenolpyruvate => ATP + Pyruvate | cytosol | 2.7.1.40 | 858313.3.1318_36.peg or 858313.3.751_36.peg | -
L-Lactate Dehydrogenase | L-lactate + NAD+ <=> H+ + NADH + Pyruvate | cytosol | 1.1.1.27 | SEEM877_RS25170 or SEEM877_RS25170 | -
phosphoenolpyruvate synthase | ATP + H2O + Pyruvate => AMP + 2 H+ + Phosphoenolpyruvate + phosphate | cytosol | 2.7.9.2 | SEEM877_RS29695 or WP_000069340.1 | -
fructose-1-phosphate kinase | ATP + D-Fructose 1-phosphate => ADP + D-Fructose 1,6-bisphosphate + H+ | cytosol | 2.7.1.56 | ((SEEM877_RS41515 or WP_000091249.1) and unknown gene) or (SEEM877_RS40250 or WP_001049366.1) | -
Glucose-1-phosphatase, irreversible | D-Glucose 1-phosphate + H2O => D-glucose + phosphate | cytosol | - | SEEM877_RS23455 or WP_000965695.1 | -
glucose-1-phosphate adenylyltransferase | ATP + D-Glucose 1-phosphate + H+ => ADP alpha-D-glucoside(2-) + Diphosphate | cytosol | 2.7.7.27 | (SEEM877_RS26025 or WP_000253995.1) and unknown gene | -
ATPD-glucose 6-phosphotransferase | ATP + beta D-glucose => ADP + beta-D-glucose 6-phosphate + H+ | cytosol | 2.7.1.1 | SEEM877_RS33310 or WP_000170380.1 | -
3-Phospho-D-erythronate hydro-lyase | 3-Phospho-D-erythronate <=> H2O + Phosphoenol-4-deoxy-3-tetrulosonate | cytosol | - | WP_001255555.1 or SEEM877_RS27750 | -
Phosphofructokinase | ATP + D-Tagatose 6-phosphate => ADP + H+ + D-Tagatose 1,6-biphosphate | cytosol | 2.7.1.11 | ((SEEM877_RS41515 or WP_000091249.1) and unknown gene) or SEEM877_RS36840 or WP_000988251.1 or (WP_001049366.1 or SEEM877_RS40250) | -
D-Glyceraldehyde:NAD+ Oxidoreductase Ec:1.2.1.3 | D-Glyceraldehyde + H2O + NAD+ <=> D-glycerate + 2 H+ + NADH | cytosol | 1.2.1.3 | WP_000183988.1 or SEEM877_RS32285 or WP_001097675.1 or WP_000153505.1 | -

Subsystem: Glycolysis/gluconeogenesis